Phenylalanine metabolism in an organism or community that the file does not name
Subsystem of N_pharaonis (ankueken/network_reduction_by_balanced_complexes), a genome-scale metabolic model of an organism or community that the file does not name. It holds 6 reactions.
The model file names no subsystems; reactions are grouped by the subsystem or pathway that their identifiers have in BiGG, VMH, KEGG or MetaCyc, so a group may be only a fragment of its pathway.

1. Phenylacetaldehyde:NAD+ oxidoreductase (R02536_f)
   alpha-Tolualdehyde + H2O + NAD -> 2-phenylacetate + NADH + 2 H+  (intracellular)

2. Phenylacetaldehyde:NAD+ oxidoreductase (R02536_b)
   2-phenylacetate + NADH + 2 H+ -> alpha-Tolualdehyde + H2O + NAD  (intracellular)

3. Aldehyde:NADP+ oxidoreductase (R02537_f)
   alpha-Tolualdehyde + H2O + NADP -> 2-phenylacetate + NADPH + 2 H+  (intracellular)

4. Aldehyde:NADP+ oxidoreductase (R02537_b)
   2-phenylacetate + NADPH + 2 H+ -> alpha-Tolualdehyde + H2O + NADP  (intracellular)

5. L-Phenylalanine:2-oxoglutarate aminotransferase (R00694_f)
   2-Oxoglutarate + L-Phenylalanine -> L-Glutamate + Phenylpyruvate  (intracellular)

6. L-Phenylalanine:2-oxoglutarate aminotransferase (R00694_b)
   L-Glutamate + Phenylpyruvate -> 2-Oxoglutarate + L-Phenylalanine  (intracellular)